AGORA2 Escherichia coli KTE20: Citric acid cycle
Organism: Escherichia coli KTE20
26 reactions and 41 genes.

1. aconitase (half-reaction A, Citrate hydro-lyase) (ACONTa), EC 4.2.1.3
   Citrate ⇌ cis-Aconitate + Water  (cytosol)
   Genes: WE7_RS24770 or ((WP_001523121.1 or WE7_RS04060) and WE7_RS04060)
   MetaNetX MNXR443

2. aconitase (half-reaction B, Isocitrate hydro-lyase) (ACONTb), EC 4.2.1.3
   cis-Aconitate + Water ⇌ Isocitrate  (cytosol)
   Genes: WE7_RS24770 or ((WE7_RS04060 or WP_001523121.1) and WE7_RS04060)
   MetaNetX MNXR30609

3. isocitrate dehydrogenase NAD irreversible (ICDHxi)
   Isocitrate + Nicotinamide adenine dinucleotide → 2-Oxoglutarate + Carbon dioxide + Nicotinamide adenine dinucleotide - reduced  (cytosol)

4. 2-oxoglutarate dehydrogenase (r0163c), EC 1.2.4.2
   2-Oxoglutarate + proton + Thiamine diphosphate → 3-Carboxy-1-hydroxypropyl-ThPP + Carbon dioxide  (cytosol)
   Genes: 1169339.3.299_13.peg or 1169339.3.998_11.peg or 1169339.3.999_12.peg
   MetaNetX MNXR70375

5. 3-Carboxy-1-hydroxypropyl-ThPP:lipoamide (3CARLPDH), EC 1.2.4.2
   3-Carboxy-1-hydroxypropyl-ThPP + lipoamide ⇌ S-Succinyldihydrolipoamide + Thiamine diphosphate  (cytosol)
   Genes: 1169339.3.299_13.peg or 1169339.3.998_11.peg or 1169339.3.999_12.peg
   MetaNetX MNXR79613

6. Isocitrate Dehydrogenase (NADP) (ICDHy), EC 1.1.1.42
   Isocitrate + Nicotinamide adenine dinucleotide phosphate → 2-Oxoglutarate + Carbon dioxide + Nicotinamide adenine dinucleotide phosphate - reduced  (cytosol)
   Genes: 1169339.3.1483_7.peg

7. Isocitrate lyase (ICL), EC 4.1.3.1
   Isocitrate → glyoxylate + Succinate  (cytosol)
   Genes: 1169339.3.5202_41.peg
   MetaNetX MNXR31733

8. succinate dehydrogenase (SUCD1i)
   Flavin adenine dinucleotide oxidized + Succinate → Flavin adenine dinucleotide reduced + Fumarate  (cytosol)

9. fumarate reductase (FRD2), EC 1.3.99.1
   Fumarate + Menaquinol 8 → Menaquinone 8 + Succinate  (cytosol)
   Genes: 1169339.3.5464_26.peg or 1169339.3.5465_24.peg
   MetaNetX MNXR26704

10. Malate dehydrogenase (menaquinone 8 as acceptor) (MDH3), EC 1.1.5.4
   L-malate + Menaquinone 8 → Menaquinol 8 + Oxaloacetate  (cytosol)
   Genes: 1169339.3.3072_40.peg
   MetaNetX MNXR26688

11. Malate Dehydrogenase (MDH), EC 1.1.1.299, 1.1.1.37
   L-malate + Nicotinamide adenine dinucleotide ⇌ proton + Nicotinamide adenine dinucleotide - reduced + Oxaloacetate  (cytosol)
   Genes: 1169339.3.1084_38.peg or 1169339.3.4075_38.peg or 1169339.3.4295_38.peg
   Rhea 21435; KEGG R00342; MetaNetX MNXR101439

12. ITP oxaloacetate carboxy lyase adding ITP phosphoenolpyruvate forming, irreversible (OAACLi)
   ITP(3-) + Oxaloacetate → Carbon dioxide + IDP(3-) + Phosphoenolpyruvate  (cytosol)
   Genes: WP_000050153.1 or WE7_RS12275

13. Oxaloacetate synthase, reversible (OAASr), EC 2.3.3.1, 2.3.3.3, 4.1.3.7
   Citrate + Coenzyme A + proton ⇌ Acetyl-CoA + Water + Oxaloacetate  (cytosol)
   Genes: 1169339.3.992.peg
   MetaNetX MNXR1298

14. phosphoenolpyruvate carboxykinase (PPCK), EC 4.1.1.49
   ATP + Oxaloacetate → ADP + Carbon dioxide + Phosphoenolpyruvate  (cytosol)
   Genes: WE7_RS13530

15. succinate dehydrogenase (irreversible) (menaquinone8) (SUCDimq)
   Menaquinone 8 + Succinate → Fumarate + Menaquinol 8  (cytosol)
   Genes: 1169339.3.994_29.peg or 1169339.3.995_33.peg

16. fumarate reductase (FRD3), EC 1.3.99.1
   2-Demethylmenaquinol 8 + Fumarate → 2-Demethylmenaquinone 8 + Succinate  (cytosol)
   Genes: 1169339.3.5464_26.peg or 1169339.3.5465_24.peg
   MetaNetX MNXR69006

17. succinate dehydrogenase (irreversible) (SUCDi), EC 1.3.5.2
   Ubiquinone-8 + Succinate → Fumarate + Ubiquinol-8  (cytosol)
   Genes: 1169339.3.994_29.peg or 1169339.3.995_33.peg
   MetaNetX MNXR69008

18. fumarate reductase (FRD7), EC 1.3.99.1
   Fumarate + Ubiquinol-8 → Ubiquinone-8 + Succinate  (cytosol)

19. succinyl-CoA synthetase (ADP-forming) (SUCOAS), EC 6.2.1.5
   ATP + Coenzyme A + Succinate ⇌ ADP + hydrogenphosphate + Succinyl-CoA  (cytosol)
   Genes: 1169339.3.1000_21.peg or 1169339.3.1001_20.peg
   MetaNetX MNXR4958

20. succinyl-CoA:enzyme N6-(dihydrolipoyl)lysine S-succinyltransferase, irreversible (r0556ci)
   dihydrolipoamide + Succinyl-CoA → S-Succinyldihydrolipoamide + Coenzyme A  (cytosol)
   Genes: 1169339.3.299_13.peg or 1169339.3.998_11.peg or 1169339.3.999_12.peg

21. Fumarase (FUM), EC 4.2.1.2
   Fumarate + Water ⇌ L-malate  (cytosol)
   Genes: 1169339.3.1009_37.peg or 1169339.3.2299_36.peg or 1169339.3.2300_34.peg or 1169339.3.5374_35.peg or 1169339.3.5449_36.peg
   Rhea 12463; KEGG R01082; MetaNetX MNXR99705

22. (S)-Malate:FAD oxidoreductase, irreversible (MALFADOi)
   Flavin adenine dinucleotide oxidized + L-malate → Flavin adenine dinucleotide reduced + Oxaloacetate  (cytosol)
   Genes: WP_000758074.1 or WE7_RS19935

23. Malate dehydrogenase (ubiquinone 8 as acceptor) (MDH2), EC 1.1.5.4
   L-malate + Ubiquinone-8 → Oxaloacetate + Ubiquinol-8  (cytosol)
   Genes: 1169339.3.3072_40.peg
   MetaNetX MNXR69427

24. malic enzyme (NAD) (ME1), EC 1.1.1.38
   L-malate + Nicotinamide adenine dinucleotide → Carbon dioxide + Nicotinamide adenine dinucleotide - reduced + Pyruvate  (cytosol)
   Genes: WE7_RS02125 or WP_000433462.1
   MetaNetX MNXR3470

25. Citrate Lyase (CITL), EC 4.1.3.6
   Citrate → Acetate + Oxaloacetate  (cytosol)
   Genes: WE7_RS07770 or WE7_RS07775 or WE7_RS07765
   Rhea 10763; KEGG R00362; MetaNetX MNXR96731

26. succinate dehyrdogenase (SUCD4), EC 1.3.99.1
   Flavin adenine dinucleotide reduced + Ubiquinone-8 ⇌ Flavin adenine dinucleotide oxidized + Ubiquinol-8  (cytosol)
   Genes: ((WE7_RS08820 or WE7_RS07330) and (WP_000775540.1 or WE7_RS08815 or WE7_RS07335)) or WE7_RS07345 or WE7_RS07340
   MetaNetX MNXR84240